Nitrogen cycle - Hypericibacter adhaerens
KEGG pathway hadh01310
Organism: Hypericibacter adhaerens (Prokaryotes > Bacteria > Alphaproteobacteria > Hypericibacter)
The steps and any description are KEGG's general ones. This genome's genes are matched to them by orthology.
Class: Pathway map

This map is essentially the same as map00910 Nitrogen metabolism, but an emphasis here is how chemical compounds are transformed as a biogeochemical cycle and how different microorganisms are involved in specific transformation processes represented by KEGG module M numbers. They include: nitrogen fixation of converting atmospheric nitrogen to ammonia by diazotrophs, such as Rhizobium and Klebsiella, nitrification or oxidation of ammonia to nitrite and nitrate by denitrifying bacteria, such as Nitrosospira, denitrification or reduction of nitrate ultimately to molecular nitrogen by denitrifying bacteria, such as Pseudomonas, dissimilatory nitrate reduction from nitrate to ammonia by many bacteria including Enterobacteria, and annamox or anaerobic ammonium oxidation for conversion of nitrite and ammonium ion directly to molecular nitrogen by certain Planctomycetota. In the nitrogen cycle, eukaryotes are involved only in the energy-consuming assimilatory nitrate reduction. More details of organism groups responsible for each transformation step can be viewed from Taxonomy mapping.

Reactions:
  Nitric oxide => Nitrous oxide. 2 Nitric oxide + 2 Ferrocytochrome c + 2 H+ <=> Nitrous oxide + 2 Ferricytochrome c + H2O (R00294, EC 1.7.2.5). Catalysed by nitric oxide reductase subunit B: norB (FRZ61_47780).
